One subsystem of ModelinRefCondition_pgp182_9_12_c (bgoli/cbmpy-dev), a genome-scale metabolic model of an organism or community that the file does not name: 19 reactions.
The model file names no subsystems; reactions are grouped by the subsystem or pathway that their identifiers have in BiGG, VMH, KEGG or MetaCyc, so a group may be only a fragment of its pathway.

reaction | equation | compartment | EC | gene rule | PMID
Seryl-tRNA synthetase | ATP + L-Serine + tRNA(Ser) -> Diphosphate + AMP + L-Seryl-tRNA(Ser) | cytosol | 6.1.1.11 | - | -
Threonyl-tRNA synthetase | ATP + L-Threonine + tRNA(Thr) -> Diphosphate + AMP + L-Threonyl-tRNA(Thr) | cytosol | 6.1.1.3 | - | -
Prolyl-tRNA synthetase | ATP + L-Proline + tRNA(Pro) -> Diphosphate + AMP + L-Prolyl-tRNA(Pro) | cytosol | 6.1.1.15 | - | -
Tryptophanyl-tRNA synthetase | ATP + L-Tryptophan + tRNA(Trp) -> Diphosphate + AMP + L-Tryptophanyl-tRNA(Trp) | cytosol | 6.1.1.2 | - | -
Aspartyl-tRNA synthetase | ATP + L-Aspartate + tRNA(Asp) -> Diphosphate + AMP + L-Aspartyl-tRNA(Asp) | cytosol | 6.1.1.12, 6.1.1.23 | - | -
Alanyl-tRNA synthetase | ATP + L-Alanine + tRNA(Ala) -> Diphosphate + AMP + L-Alanyl-tRNA(Ala) | cytosol | 6.1.1.7 | - | -
Asparaginyl-tRNA synthetase | ATP + L-Asparagine + tRNA(Asn) -> Diphosphate + AMP + L-Asparaginyl-tRNA(Asn) | cytosol | 6.1.1.22 | - | -
Arginyl-tRNA synthetase | ATP + L-Arginine + tRNA(Arg) -> Diphosphate + AMP + L-Arginyl-tRNA(Arg) | cytosol | 6.1.1.19 | - | -
Lysyl-tRNA synthetase | ATP + L-Lysine + tRNA(Lys) -> Diphosphate + AMP + L-Lysine-tRNA (Lys) | cytosol | 6.1.1.6 | - | -
Isoleucyl-tRNA synthetase | ATP + L-Isoleucine + tRNA(Ile) -> Diphosphate + AMP + L-Isoleucyl-tRNA(Ile) | cytosol | 6.1.1.5 | - | -
Leucyl-tRNA synthetase | ATP + L-Leucine + tRNA(Leu) -> Diphosphate + AMP + L-Leucyl-tRNA(Leu) | cytosol | 6.1.1.4 | - | -
Glycyl-tRNA synthetase | ATP + Glycine + tRNA(Gly) -> Diphosphate + AMP + Glycyl-tRNA(Gly) | cytosol | 6.1.1.14 | - | -
Histidyl-tRNA synthetase | ATP + L-Histidine + tRNA(His) -> Diphosphate + AMP + L-Histidyl-tRNA(His) | cytosol | 6.1.1.21 | - | -
Cysteinyl-tRNA synthetase | ATP + L-Cysteine + tRNA(Cys) -> Diphosphate + AMP + L-Cysteinyl-tRNA(Cys) | cytosol | 6.1.1.15, 6.1.1.16 | - | -
Methionyl-tRNA synthetase | ATP + L-Methionine + tRNA(Met) -> Diphosphate + AMP + L-Methionyl-tRNA (Met) | cytosol | 6.1.1.10 | - | -
Methionyl-tRNA formyltransferase | 10-Formyltetrahydrofolate + L-Methionyl-tRNA (Met) -> H+ + 5,6,7,8-Tetrahydrofolate + N-Formylmethionyl-tRNA | cytosol | 2.1.2.9 | - | -
tyrosyl-tRNA synthetase | ATP + L-Tyrosine + tRNA(Tyr) -> Diphosphate + AMP + L-Tyrosyl-tRNA(Tyr) | cytosol | 6.1.1.1 | - | -
Valyl-tRNA synthetase | ATP + L-Valine + tRNA(Val) -> Diphosphate + AMP + L-Valyl-tRNA(Val) | cytosol | 6.1.1.9 | - | -
Phenylalanyl-tRNA synthetase | ATP + L-Phenylalanine + tRNA(Phe) <-> Diphosphate + AMP + L-Phenylalanyl-tRNA(Phe) | cytosol | 6.1.1.20 | - | -

Subsystem: tRNA charging